1340842.3 (emmamglass/PATHGENN): genome-scale metabolic model of Campylobacter jejuni subsp. jejuni str. RM3420
File 1340842.3.sbml in the GitHub repository emmamglass/PATHGENN.

The model has 858 reactions, 941 metabolites and 590 genes. Metabolites by compartment: cytosol 892, extracellular 49.
The model file names no subsystems; reactions are grouped by the subsystem or pathway that their identifiers have in BiGG, VMH, KEGG or MetaCyc, so a group may be only a fragment of its pathway.

Subsystems (reactions, genes):
- Reactions with no subsystem: 86, 86
- Purine metabolism: 69, 62
- Exchange and demand reactions: 50, 0
- Transport: 43, 0
- Fatty acid biosynthesis: 38, 10
- Pyrimidine metabolism: 33, 28
- Arginine and proline metabolism: 23, 20
- Cysteine and methionine metabolism: 20, 18
- Lipopolysaccharide biosynthesis: 19, 22
- Ubiquinone and other terpenoid-quinone biosynthesis: 19, 20
- Glycolysis / Gluconeogenesis: 18, 20
- Phenylalanine, tyrosine and tryptophan biosynthesis: 18, 21
- Amino sugar and nucleotide sugar metabolism: 18, 16
- Folate biosynthesis: 16, 16
- Valine, leucine and isoleucine biosynthesis: 16, 9
- Glycine, serine and threonine metabolism: 16, 20
- Glycerophospholipid metabolism: 14, 11
- Pantothenate and CoA biosynthesis: 14, 11
- Porphyrin and chlorophyll metabolism: 13, 18
- Alanine, aspartate and glutamate metabolism: 13, 17
- Lysine biosynthesis: 12, 13
- Nicotinate and nicotinamide metabolism: 12, 11
- Citrate cycle (TCA cycle): 10, 18
- Pentose phosphate pathway: 10, 13
- Histidine metabolism: 10, 13
- Terpenoid backbone biosynthesis: 10, 9
- Riboflavin metabolism: 9, 7
- Glutathione metabolism: 9, 7
- Valine, leucine and isoleucine degradation: 8, 4
- Thiamine metabolism: 8, 9
- Selenocompound metabolism: 8, 19
- Propanoate metabolism: 8, 7
- Phenylalanine metabolism: 8, 11
- Vitamin B6 metabolism: 8, 6
- Pyruvate metabolism: 8, 8
- Glyoxylate and dicarboxylate metabolism: 7, 17
- Biotin metabolism: 7, 7
- One carbon pool by folate: 7, 7
- Aminobenzoate degradation: 7, 8
- Sulfur metabolism: 7, 12
- Nitrogen metabolism: 6, 11
- Peptidoglycan biosynthesis: 6, 8
- Glucosinolate biosynthesis: 6, 1
- Methane metabolism: 5, 5
- Chlorocyclohexane and chlorobenzene degradation: 5, 2
- Inositol phosphate metabolism: 4, 3
- Fructose and mannose metabolism: 4, 6
- Glycerolipid metabolism: 4, 5
- Tryptophan metabolism: 4, 6
- Drug metabolism - cytochrome P450: 3, 1
- D-Alanine metabolism: 3, 4
- Benzoate degradation: 3, 5
- Taurine and hypotaurine metabolism: 3, 4
- D-Glutamine and D-glutamate metabolism: 3, 3
- Nitrotoluene degradation: 3, 2
- Streptomycin biosynthesis: 3, 3
- Cyanoamino acid metabolism: 3, 3
- Metabolism of xenobiotics by cytochrome P450: 2, 3
- Chloroalkane and chloroalkene degradation: 2, 3
- Naphthalene degradation: 2, 1
- Tyrosine metabolism: 2, 2
- molybdenum cofactor biosynthesis: 2, 7
- beta-Alanine metabolism: 2, 3
- Drug metabolism - other enzymes: 2, 3
- Pentose and glucuronate interconversions: 2, 3
- Carbon fixation in photosynthetic organisms: 2, 2
- Aminoacyl-tRNA biosynthesis: 2, 3
- Ether lipid metabolism: 2, 1
- Styrene degradation: 2, 3
- Fluorobenzoate degradation: 2, 2
- Toluene degradation: 2, 2
- Phenylpropanoid biosynthesis: 2, 1
- capsaicin biosynthesis: 2, 0
- pyoverdine I biosynthesis: 2, 0
- Fatty Acid Degradation: 1, 1
- Retinol metabolism: 1, 1
- Galactose metabolism: 1, 1
- Phosphonate and phosphinate metabolism: 1, 1
- Kdo transfer to lipid IVA III (Chlamydia): 1, 4
- Butirosin and neomycin biosynthesis: 1, 1
- C5-Branched dibasic acid metabolism: 1, 2
- beta-alanine biosynthesis II: 1, 1
- Xylene degradation: 1, 2
- Sphingolipid metabolism: 1, 1
- Biosynthesis of ansamycins: 1, 1
- Biosynthesis of unsaturated fatty acids: 1, 2
- Polyketide sugar unit biosynthesis: 1, 1
- base-degraded thiamine salvage: 1, 1
- cyanate degradation: 1, 1
- S-methyl-5'-thioadenosine degradation III: 1, 1
- superpathway of (Kdo)2-lipid A biosynthesis: 1, 1
- superpathway of seleno-compound metabolism: 1, 1
- Ascorbate and aldarate metabolism: 1, 1
- Penicillin and cephalosporin biosynthesis: 1, 1
- Starch and sucrose metabolism: 1, 1
- anaerobic aromatic compound degradation (Thauera aromatica): 1, 0
- iron reduction and absorption: 1, 0
- L-lysine biosynthesis I: 1, 0
- oxalate degradation I: 1, 0
- L-methionine biosynthesis IV (archaea): 1, 0
- nitrogen fixation I (ferredoxin): 1, 0

Biomass reaction Biomass Reaction: 0.4 Protein biosynthesis + 0.15 RNA transcription + 0.05 DNA replication + 0.05 Lipid + 0.2 Cofactor Pool + 20 H2O + 20 ATP => Biomass + 20 ADP + 20 Phosphate